Pathway: Sulfur cycle - Aggregatibacter actinomycetemcomitans D11S-1
KEGG pathway aat01320
Organism: Aggregatibacter actinomycetemcomitans D11S-1 (Prokaryotes > Bacteria > other Gammaproteobacteria > Aggregatibacter)
The steps and any description are KEGG's general ones. This genome's genes are matched to them by orthology.
Class: Pathway map

[Reactions]
- Hydrogen sulfide => L-Cysteine. O-Acetyl-L-serine + Hydrogen sulfide <=> L-Cysteine + Acetate (R00897, EC 2.5.1.47). Catalysed by cysteine synthase: D11S_1533.

[Modules complete in this genome]
- Cysteine biosynthesis, serine => cysteine (M00021)
